One subsystem of KBase model GCF_001572725.1, a genome-scale metabolic model of Serratia rubidaea: 17 reactions and 7 genes.
The model file names no subsystems; reactions are grouped by the subsystem or pathway that their identifiers have in BiGG, VMH, KEGG or MetaCyc, so a group may be only a fragment of its pathway.

reaction | equation | compartment | EC | gene rule | PMID
(S)-3-Hydroxyhexadecanoyl-CoA:NAD+ oxidoreductase | NAD + (S)-3-Hydroxyhexadecanoyl-CoA ⇌ NADH + H+ + 3-Oxopalmitoyl-CoA | cytosol | 1.1.1.211, 1.1.1.35 | AXX16_RS01445 and AXX16_RS22505 and AXX16_RS09425 | -
myristoyl-CoA:acetylCoA C-myristoyltransferase | Acetyl-CoA + Myristoyl-CoA ⇌ CoA + 3-Oxopalmitoyl-CoA | cytosol | 2.3.1.155, 2.3.1.16 | AXX16_RS09420 and AXX16_RS01450 | -
Hexanoyl-CoA:acetyl-CoA C-acyltransferase | Acetyl-CoA + Hexanoyl-CoA ⇌ CoA + 3-Oxooctanoyl-CoA | cytosol | 2.3.1.16 | AXX16_RS09420 and AXX16_RS01450 | -
(S)-Hydroxyoctanoyl-CoA:NAD+ oxidoreductase | NAD + (S)-Hydroxyoctanoyl-CoA ⇌ NADH + H+ + 3-Oxooctanoyl-CoA | cytosol | 1.1.1.211, 1.1.1.35 | AXX16_RS01445 and AXX16_RS22505 and AXX16_RS09425 | -
(S)-Hydroxydecanoyl-CoA hydro-lyase | (S)-Hydroxydecanoyl-CoA ⇌ H2O + (2E)-Decenoyl-CoA | cytosol | 4.2.1.17, 4.2.1.74 | AXX16_RS01445 and AXX16_RS09425 | -
(S)-3-Hydroxydodecanoyl-CoA hydro-lyase | (S)-3-Hydroxydodecanoyl-CoA ⇌ H2O + (2E)-Dodecenoyl-CoA | cytosol | 4.2.1.17, 4.2.1.74 | AXX16_RS01445 and AXX16_RS09425 | -
(S)-3-Hydroxytetradecanoyl-CoA:NAD+ oxidoreductase | NAD + (S)-3-Hydroxytetradecanoyl-CoA ⇌ NADH + H+ + 3-Oxotetradecanoyl-CoA | cytosol | 1.1.1.211, 1.1.1.35 | AXX16_RS01445 and AXX16_RS22505 and AXX16_RS09425 | -
Lauroyl-CoA:acetyl-CoA C-acyltransferase | Acetyl-CoA + Lauroyl-CoA ⇌ CoA + 3-Oxotetradecanoyl-CoA | cytosol | 2.3.1.16 | AXX16_RS09420 and AXX16_RS01450 | -
(S)-3-Hydroxyhexadecanoyl-CoA hydro-lyase | (S)-3-Hydroxyhexadecanoyl-CoA ⇌ H2O + (2E)-Hexadecenoyl-CoA | cytosol | 4.2.1.17, 4.2.1.74 | AXX16_RS01445 and AXX16_RS09425 | -
(S)-Hydroxydecanoyl-CoA:NAD+ oxidoreductase | NAD + (S)-Hydroxydecanoyl-CoA ⇌ NADH + H+ + 3-Oxodecanoyl-CoA | cytosol | 1.1.1.211, 1.1.1.35 | AXX16_RS01445 and AXX16_RS22505 and AXX16_RS09425 | -
Octanoyl-CoA:acetyl-CoA C-acyltransferase | Acetyl-CoA + Octanoyl-CoA ⇌ CoA + 3-Oxodecanoyl-CoA | cytosol | 2.3.1.16 | AXX16_RS09420 and AXX16_RS01450 | -
(S)-Hydroxyoctanoyl-CoA hydro-lyase | (S)-Hydroxyoctanoyl-CoA ⇌ H2O + (2E)-Octenoyl-CoA | cytosol | 4.2.1.17, 4.2.1.74 | AXX16_RS01445 and AXX16_RS09425 | -
Decanoyl-CoA:acetyl-CoA C-acyltransferase | Acetyl-CoA + Decanoyl-CoA ⇌ CoA + 3-Oxododecanoyl-CoA | cytosol | 2.3.1.16 | AXX16_RS09420 and AXX16_RS01450 | -
(S)-3-Hydroxydodecanoyl-CoA:NAD+ oxidoreductase | NAD + (S)-3-Hydroxydodecanoyl-CoA ⇌ NADH + H+ + 3-Oxododecanoyl-CoA | cytosol | 1.1.1.211, 1.1.1.35 | AXX16_RS01445 and AXX16_RS22505 and AXX16_RS09425 | -
(S)-Hydroxyhexanoyl-CoA:NAD+ oxidoreductase | NAD + (S)-Hydroxyhexanoyl-CoA ⇌ NADH + H+ + 3-Oxohexanoyl-CoA | cytosol | 1.1.1.211, 1.1.1.35 | AXX16_RS01445 and AXX16_RS22505 and AXX16_RS09425 | -
butanoyl-CoA:acetyl-CoA C-butanoyltransferase | Acetyl-CoA + Butyryl-CoA ⇌ CoA + 3-Oxohexanoyl-CoA | cytosol | 2.3.1.16, 2.3.1.9 | (AXX16_RS09420 and AXX16_RS01450) or (AXX16_RS11010 and AXX16_RS09420 and AXX16_RS01450 and AXX16_RS10795) | -
(S)-3-Hydroxytetradecanoyl-CoA hydro-lyase | (S)-3-Hydroxytetradecanoyl-CoA ⇌ H2O + (2E)-Tetradecenoyl-CoA | cytosol | 4.2.1.17, 4.2.1.74 | AXX16_RS01445 and AXX16_RS09425 | -

Genes: AXX16_RS01445, AXX16_RS22505, AXX16_RS09425, AXX16_RS09420, AXX16_RS01450, AXX16_RS11010, AXX16_RS10795

Subsystem: Fatty acid elongation